One subsystem of AUG15_reduced_model_CF_WT_P6_Bio143 (LewisLabUCSD/iCHO3K), a genome-scale metabolic model of an organism or community that the file does not name: 37 reactions and 82 genes.

- NAD+ + ethanol -> H+ + NADH + acetaldehyde in the cytosol. alcohol dehydrogenase, reversible rxn (ethanol -> acetaldehyde), encoded by LOC100756617 or Adh7 or LOC100760081 or LOC100767061 or LOC100767633 or Adh5 or LOC100773005 or LOC100766767.
- h2o + NAD+ + acetaldehyde -> 2 H+ + NADH + acetate in the cytosol. aldehyde dehydrogenase (acetaldehyde, NAD) (EC 1.2.1.3, 1.2.1.5), encoded by LOC100755596 or LOC100757371 or Aldh3b2 or Aldh7a1 or LOC100757658 or Aldh9a1 or LOC100756470 or LOC100761706 or Aldh1a2 or Aldh1a3 or LOC100768367 or LOC100768654 or Aldh16a1.
- atp c10h12n5o13p3 + acetate + CoA -> amp c10h12n5o7p + diphosphate + acetyl-coa in the cytosol. acetyl-CoA synthetase (EC 6.2.1.1), encoded by Acss2.
- h2o + NADP+ + acetaldehyde -> 2 H+ + acetate + NADPH in the cytosol. aldehyde dehydrogenase (acetaldehyde, NADP) (EC 1.2.1.-, 1.2.1.4, 1.2.1.5), encoded by Aldh1a2 or LOC100757371 or Aldh3b2 or LOC100756470 or Aldh16a1.
- h2o + NAD+ + acetaldehyde -> 2 H+ + NADH + acetate in the mitochondrion. aldehyde dehydrogenase (acetylaldehyde, NAD), mitochondrial (EC 1.2.1.3, 1.2.1.5), encoded by Aldh1b1 or Aldh2.
- hydrogen peroxide + ethanol -> 2 h2o + acetaldehyde in the peroxisome. catalase A, peroxisomal (ethanol) (EC 1.11.1.6), encoded by Cat.
- atp c10h12n5o13p3 + d-glucose -> H+ + adp c10h12n5o10p2 + d-glucose 6-phosphate in the cytosol. hexokinase (D-glucose:ATP) (EC 2.7.1.1, 2.7.1.2), encoded by Gck or Hk1 or Hk2 or Hk3 or Hkdc1.
- beta-d-glucose-6-phosphate <-> d-glucose 6-phosphate in the cytosol. Alpha-D-Glucose 6-Phosphate Ketol-Isomerase, encoded by Gpi.
- d-glucose 6-phosphate <-> d-fructose 6-phosphate in the cytosol. glucose-6-phosphate isomerase (EC 5.3.1.9), encoded by Gpi.
- beta-d-glucose-6-phosphate <-> d-fructose 6-phosphate in the cytosol. Beta-D-Glucose 6-Phosphate Ketol-Isomerase, encoded by Gpi.
- atp c10h12n5o13p3 + d-fructose 6-phosphate -> H+ + adp c10h12n5o10p2 + d-fructose 1,6-bisphosphate in the cytosol. phosphofructokinase (EC 2.7.1.11), encoded by Pfkp or Pfkl or Pfkm or (Pfkp and Pfkl) or (Pfkp and Pfkm) or (Pfkm and Pfkl).
- d-fructose 1,6-bisphosphate <-> dihydroxyacetone phosphate + glyceraldehyde 3-phosphate in the cytosol. fructose-bisphosphate aldolase (EC 4.1.2.13), encoded by Aldoa or Aldoc or Aldob or LOC100753853.
- NAD+ + phosphate + glyceraldehyde 3-phosphate <-> H+ + NADH + 3-phospho-d-glyceroyl phosphate in the cytosol. glyceraldehyde-3-phosphate dehydrogenase (EC 1.2.1.12, 1.2.1.59), encoded by Gapdh or Gapdhs or LOC100759100.
- h2o + 3-phospho-d-glyceroyl phosphate -> H+ + phosphate + 3-phospho-d-glycerate in the cytosol. acylphosphatase (EC 3.6.1.7), encoded by Acyp2 or Acyp1.
- atp c10h12n5o13p3 + 3-phospho-d-glycerate <-> adp c10h12n5o10p2 + 3-phospho-d-glyceroyl phosphate in the cytosol. phosphoglycerate kinase (EC 2.7.2.3), encoded by Pgk1 or Pgk2 or LOC113836728.
- 3-phospho-d-glyceroyl phosphate <-> H+ + 2 3 disphospho d glycerate c3h3o10p2 in the cytosol. Diphosphoglyceromutase (EC 5.4.2.4), encoded by Pgam1 or LOC100770062 or Pgam2 or Bpgm.
- h2o + 2 3 disphospho d glycerate c3h3o10p2 -> phosphate + d-glycerate 2-phosphate in the cytosol. 2,3-bisphosphoglycerate 3-phosphatase, encoded by Minpp1.
- d-glycerate 2-phosphate <-> h2o + phosphoenolpyruvate in the cytosol. enolase (EC 4.2.1.11), encoded by LOC100750346 or Eno3 or LOC100752856 or Eno2 or LOC100766078 or Eno4 or LOC113830659.
- H+ + adp c10h12n5o10p2 + phosphoenolpyruvate -> atp c10h12n5o13p3 + pyruvate in the cytosol. pyruvate kinase (EC 2.7.1.40), encoded by Pklr or Pkm or LOC100774420.
- NAD+ + (s)-lactate <-> H+ + NADH + pyruvate in the cytosol. L-lactate dehydrogenase (EC 1.1.1.27), encoded by Ldha or LOC100751672 or Ldhb or LOC100770821 or LOC100764142.
- H+ + gdp c10h12n5o11p2 + phosphoenolpyruvate -> pyruvate + gtp c10h12n5o14p3 in the cytosol. GTP:pyruvate O2-phosphotransferase Purine metabolism EC:2.7.1.40, encoded by Pklr or Pkm or LOC100774420.
- H+ + phosphoenolpyruvate + cdp c9h12n3o11p2 -> pyruvate + ctp c9h12n3o14p3 in the cytosol. CTP:pyruvate O2-phosphotransferase EC:2.7.1.40, encoded by Pklr or Pkm or LOC100774420.
- H+ + udp c9h11n2o12p2 + phosphoenolpyruvate -> pyruvate + Uridine 5'-triphosphate in the cytosol. Pyruvate kinase(2), encoded by Pklr or Pkm or LOC100774420.
- H+ + phosphoenolpyruvate + dadp c10h12n5o9p2 -> pyruvate + datp c10h12n5o12p3 in the cytosol. Pyruvate kinase (dATP) (EC 2.7.1.40), encoded by Pklr or Pkm or LOC100774420.
- d-glucose + datp c10h12n5o12p3 -> H+ + d-glucose 6-phosphate + dadp c10h12n5o9p2 in the cytosol. Glycolysis / Glyconeogenesis EC:2.7.1.1 (EC 2.7.1.2), encoded by Gck or Hk1 or Hk2 or Hk3 or Hkdc1.
- d-glucose 1-phosphate <-> d-glucose 6-phosphate in the cytosol. phosphoglucomutase (EC 5.4.2.2, 5.4.2.5, 5.4.2.8), encoded by Pgm1 or Pgm2 or Pgm5.
- H+ + phosphoenolpyruvate + dgdp c10h12n5o10p2 -> pyruvate + dgtp c10h12n5o13p3 in the cytosol. Pyruvate kinase (dGTP), encoded by Pklr or Pkm or LOC100774420.
- d-glycerate 2-phosphate <-> 3-phospho-d-glycerate in the cytosol. phosphoglycerate mutase (EC 5.4.2.1, 5.4.2.11, 5.4.2.12), encoded by Pgam1 or LOC100770062 or Pgam2 or Bpgm.
- h2o + 2 3 disphospho d glycerate c3h3o10p2 -> phosphate + 3-phospho-d-glycerate in the cytosol. Diphosphoglycerate phosphatase, encoded by Pgam1 or LOC100770062 or Pgam2 or Bpgm.
- pyruvate + CoA + NAD+ -> acetyl-coa + NADH + co2 in the mitochondrion. Pyruvate dehydrogenase (EC 1.2.1, 1.2.1.51, 1.2.4.1), encoded by Dlat and (Dld or LOC113833384) and Pdhx and (Pdha1 or LOC100772790) and Pdhb.
- oxaloacetate + gtp c10h12n5o14p3 -> co2 + gdp c10h12n5o11p2 + phosphoenolpyruvate in the mitochondrion. Phosphoenolpyruvate carboxykinase (GTP) (EC 4.1.1.32), encoded by Pck2 or Pck1.
- NAD+ + (s)-lactate <-> pyruvate + H+ + NADH in the peroxisome. (S)-Lactate:NAD+ oxidoreductase Glycolysis / Gluconeogenesis / Pyruvate metabolism EC:1.1.1.27, encoded by Ldha or Ldhb or LOC100770821 or LOC100764142.
- d-glucose + itp c10h11n4o14p3 -> H+ + d-glucose 6-phosphate + idp c10h11n4o11p2 in the cytosol. Glycolysis / Glyconeogenesis EC:2.7.1.1, encoded by Gck or Hk1 or Hk2 or Hk3 or Hkdc1.
- d-glucose <-> beta-d-glucose in the cytosol. D-Glucose 1-Epimerase, encoded by Galm.
- atp c10h12n5o13p3 + beta-d-glucose -> H+ + adp c10h12n5o10p2 + beta-d-glucose-6-phosphate in the cytosol. Hexokinase (Beta D-glucose:ATP), encoded by Gck or Hk1 or Hk2 or Hk3 or Hkdc1.
- H+ + d-glucose + carbamoyl phosphate -> co2 + d-glucose 6-phosphate + ammonium in the endoplasmic reticulum. Carbamoyl phosphate phosphotransferase, endoplasmic reticulum, encoded by G6pc1 or G6pc2 or G6pc3.
- h2o + d-glucose 6-phosphate -> d-glucose + phosphate in the endoplasmic reticulum. glucose-6-phosphate phosphatase, edoplasmic reticular (EC 3.1.3.58, 3.1.3.9), encoded by G6pc2 or G6pc1 or G6pc3.

Genes: Minpp1, Acss2, Acyp2, Acyp1, LOC100756617, Adh7, LOC100760081, LOC100767061, LOC100767633, Adh5, LOC100773005, LOC100766767, LOC100755596, LOC100757371, Aldh3b2, Aldh7a1, LOC100757658, Aldh9a1, LOC100756470, LOC100761706, Aldh1a2, Aldh1a3, LOC100768367, LOC100768654, Aldh16a1, Aldh1b1, Aldh2, Cat, G6pc1, G6pc2, G6pc3, Pgam1, LOC100770062, Pgam2, Bpgm, LOC100750346, Eno3, LOC100752856, Eno2, LOC100766078, Eno4, LOC113830659, Aldoa, Aldoc, Aldob, LOC100753853, Gapdh, Gapdhs, LOC100759100, Gck, Hk1, Hk2, Hk3, Hkdc1, Gpi, Ldha, LOC100751672, Ldhb, LOC100770821, LOC100764142, Dlat, Dld, LOC113833384, Pdhx, Pdha1, LOC100772790, Pdhb, Pck2, Pck1, Pfkp, Pfkl, Pfkm, Pgk1, Pgk2, LOC113836728, Pgm1, Pgm2, Pgm5, Pklr, Pkm, LOC100774420, Galm

Subsystem: GLYCOLYSIS/GLUCONEOGENESIS